One subsystem of 548476.3 (emmamglass/ProbioticsAndWomensHealth), a genome-scale metabolic model of Corynebacterium aurimucosum ATCC 700975: 3 reactions and 2 genes.
The model file names no subsystems; reactions are grouped by the subsystem or pathway that their identifiers have in BiGG, VMH, KEGG or MetaCyc, so a group may be only a fragment of its pathway.
Identifiers like car:cauri_0635 are KEGG genes, often of other species, which seem to stand in for this genome's matching genes.

1. 2-phenyl-1,3-propanediol monocarbamate:NAD+ oxidoreductase, EC 1.1.1.1
   2-Phenyl-1,3-propanediol monocarbamate + NAD <-> 3-Carbamoyl-2-phenylpropionaldehyde + NADH + H+  (cytosol)
   Genes: car:cauri_0635 or paej:H70737_30070

2. 4-hydroxy-5-phenyltetrahydro-1,3-oxazin-2-one:NAD+ oxidoreductase, EC 1.1.1.1
   4-Hydroxy-5-phenyltetrahydro-1,3-oxazin-2-one + NAD -> 5-Phenyl-1,3-oxazinane-2,4-dione + NADH + H+  (cytosol)
   Genes: car:cauri_0635 or paej:H70737_30070

3. alcophosphamide:NAD+ oxidoreductase, EC 1.1.1.1
   Aldophosphamide + NADH + H+ <-> Alcophosphamide + NAD  (cytosol)
   Genes: car:cauri_0635 or paej:H70737_30070

Genes: car:cauri_0635, paej:H70737_30070

Subsystem: Drug metabolism - cytochrome P450